SRR9274897.asm1 (Gibbons-Lab/2021_microbiome_course_data): NAD Metabolism
Organism: an organism or community that the file does not name
6 reactions and 4 genes.
The model file names no subsystems; reactions are grouped by the subsystem or pathway that their identifiers have in BiGG, VMH, KEGG or MetaCyc, so a group may be only a fragment of its pathway.

reaction | equation | compartment | EC | gene rule | PMID
Deamino-NAD+ nucleotidohydrolase | Deamino-NAD+ + H2O => AMP + 2 H+ + Nicotinate D-ribonucleotide | cytosol | 3.6.1.22, 3.6.1.9 | k141_105_45 | -
5'-nucleotidase | H2O + Nicotinate D-ribonucleotide => Nicotinate D-ribonucleoside + Phosphate | cytosol | 3.1.3.-, 3.1.3.5 | k141_131_6 | -
Nicotinate-mononucleotide adenylyltransferase | ATP + Deamino-NAD+ + L-Glutamine + H2O => AMP + L-Glutamate + H+ + NAD+ + Diphosphate | cytosol | 6.3.5.1 | k141_92_36 | -
Nicotinamide ribonucleotide phosphohydrolase | H2O + NMN => Phosphate + N Ribosylnicotinamide | cytosol | 3.1.3.-, 3.1.3.5 | k141_131_6 | -
Purine nucleoside phosphorylase | Phosphate + N Ribosylnicotinamide <=> H+ + Nicotinamide + Alpha-D-Ribose 1-phosphate | cytosol | 2.4.2.1 | k141_35_3 | -
Nucleotide phosphatase | H+ + Nicotinate + Alpha-D-Ribose 1-phosphate => Nicotinate D-ribonucleoside + Phosphate | cytosol | 2.4.2.1 | k141_35_3 | -